1,3-dimethylbenzene degradation to 3-methylbenzoate in an organism or community that the file does not name
Subsystem of agita_genomic (mishakula-group/Dechloromonas_agitata_GSM), a genome-scale metabolic model of an organism or community that the file does not name. It holds 8 reactions and 3 genes.

1. 4-hydroxybenzaldehyde:NAD+ oxidoreductase (VNDH_2), EC 1.2.1.28
   H2O-c0 + NAD-c0 + p-Hydroxybenzaldehyde-c0 <-> 2 H+-c0 + NADH-c0 + 4-Hydroxybenzoate-c0  (cytosol)
   Genes: NZ_KI912532_1_1338042_1336603 or NZ_KI912532_1_1972421_1970919

2. Benzaldehyde:NAD+ oxidoreductase (BZDH), EC 1.2.1.29
   H2O-c0 + NAD-c0 + Benzaldehyde-c0 <-> 2 H+-c0 + NADH-c0 + Benzoate-c0  (cytosol)
   Genes: NZ_KI912532_1_1338042_1336603 or NZ_KI912532_1_1972421_1970919

3. Phenylethylalcohol:NAD+ oxidoreductase (ALCD25xi), EC 1.1.1.1
   NAD-c0 + 2-phenylethanol-c0 <-> H+-c0 + NADH-c0 + alpha-Tolualdehyde-c0  (cytosol)
   Genes: NZ_KI912532_1_1578478_1579611

4. 4-Hydroxyphenylethanol:NAD+ oxidoreductase (rxn02996_c0), EC 1.1.1.1
   NAD-c0 + Tyrosol <-> H+-c0 + NADH-c0 + 4-Hydroxyphenylacetaldehyde-c0  (cytosol)
   Genes: NZ_KI912532_1_1578478_1579611

5. p-Methylbenzaldehyde:NADP+ oxidoreductase (rxn03601_c0), EC 1.2.1.28
   H2O-c0 + NADP-c0 + p-Tolualdehyde-c0 <-> 2 H+-c0 + NADPH-c0 + Toluate-c0  (cytosol)
   Genes: NZ_KI912532_1_1338042_1336603

6. rxn03934 (rxn03934_c0), EC 1.2.1.28
   H2O-c0 + NADP-c0 + o-Tolualdehyde <-> 2 H+-c0 + NADPH-c0 + o-Toluate  (cytosol)
   Genes: NZ_KI912532_1_1338042_1336603

7. rxn03935 (rxn03935_c0), EC 1.2.1.28
   H2O-c0 + NADP-c0 + m-Tolualdehyde-c0 <-> 2 H+-c0 + NADPH-c0 + m-toluate-c0  (cytosol)
   Genes: NZ_KI912532_1_1338042_1336603

8. 3-hydroxybenzaldehyde:NAD+ oxidoreductase (rxn07482_c0), EC 1.2.1.28
   H2O-c0 + NAD-c0 + 3-Hydroxybenzaldehyde <-> 2 H+-c0 + NADH-c0 + 3-Hydroxybenzoate  (cytosol)
   Genes: NZ_KI912532_1_1338042_1336603 or NZ_KI912532_1_1972421_1970919